Lipopolysaccharide biosynthesis - Klebsiella variicola KP5-1
KEGG pathway kpk00540
Organism: Klebsiella variicola KP5-1 (Prokaryotes > Bacteria > Enterobacteria > Klebsiella)
Derived from the reference map by orthology, which does not show that the pathway is active here.
Class: Metabolism > Glycan biosynthesis and metabolism

KDO2-lipid A biosynthesis, Raetz pathway, LpxL-LpxM type (module M00060, complete in this genome)
Step 1: UDP-N-acetyl-alpha-D-glucosamine => UDP-3-O-(3-hydroxytetradecanoyl)-N-acetylglucosamine. (3R)-3-Hydroxytetradecanoyl-[acyl-carrier protein] + UDP-N-acetyl-alpha-D-glucosamine <=> Acyl-carrier protein + UDP-3-O-(3-hydroxytetradecanoyl)-N-acetylglucosamine (R04567, EC 2.3.1.129). Catalysed by UDP-N-acetylglucosamine acyltransferase: A593_15385.
Step 2: UDP-3-O-(3-hydroxytetradecanoyl)-N-acetylglucosamine => UDP-3-O-(3-hydroxytetradecanoyl)-D-glucosamine. UDP-3-O-(3-hydroxytetradecanoyl)-N-acetylglucosamine + H2O <=> UDP-3-O-(3-hydroxytetradecanoyl)-D-glucosamine + Acetate (R04587, EC 3.5.1.108). Catalysed by UDP-3-O-[3-hydroxymyristoyl] N-acetylglucosamine deacetylase: lpxC (A593_14905).
Step 3: UDP-3-O-(3-hydroxytetradecanoyl)-D-glucosamine => UDP-2,3-bis(3-hydroxytetradecanoyl)glucosamine. UDP-3-O-(3-hydroxytetradecanoyl)-D-glucosamine + (3R)-3-Hydroxytetradecanoyl-[acyl-carrier protein] <=> UDP-2,3-bis(3-hydroxytetradecanoyl)glucosamine + Acyl-carrier protein (R04550, EC 2.3.1.191). Catalysed by UDP-3-O-[3-hydroxymyristoyl] glucosamine N-acyltransferase: lpxD (A593_15375).
Step 4: UDP-2,3-bis(3-hydroxytetradecanoyl)glucosamine => Lipid X. UDP-2,3-bis(3-hydroxytetradecanoyl)glucosamine + H2O <=> UMP + Lipid X (R04549, EC 3.6.1.54). Catalysed by UDP-2,3-diacylglucosamine hydrolase: A593_16795.
Step 5: UDP-2,3-bis(3-hydroxytetradecanoyl)glucosamine + Lipid X => Lipid A disaccharide. UDP-2,3-bis(3-hydroxytetradecanoyl)glucosamine + Lipid X <=> UDP + Lipid A disaccharide (R04606, EC 2.4.1.182). Catalysed by lipid-A-disaccharide synthase: lpxB (A593_15390).
Step 6: Lipid A disaccharide => 2,3,2'3'-Tetrakis(3-hydroxytetradecanoyl)-D-glucosaminyl-1,6-beta-D-glucosamine 1,4'-bisphosphate. ATP + Lipid A disaccharide <=> ADP + 2,3,2'3'-Tetrakis(3-hydroxytetradecanoyl)-D-glucosaminyl-1,6-beta-D-glucosamine 1,4'-bisphosphate (R04657, EC 2.7.1.130). Catalysed by tetraacyldisaccharide 4'-kinase: lpxK (A593_19230).
Step 7: 2,3,2'3'-Tetrakis(3-hydroxytetradecanoyl)-D-glucosaminyl-1,6-beta-D-glucosamine 1,4'-bisphosphate => 3-Deoxy-D-manno-octulosonyl-lipid IV(A). 2,3,2'3'-Tetrakis(3-hydroxytetradecanoyl)-D-glucosaminyl-1,6-beta-D-glucosamine 1,4'-bisphosphate + CMP-3-deoxy-D-manno-octulosonate <=> 3-Deoxy-D-manno-octulosonyl-lipid IV(A) + CMP (R04658, EC 2.4.99.12). Catalysed by 3-deoxy-D-manno-octulosonic-acid transferase: A593_10080.
Step 8: 3-Deoxy-D-manno-octulosonyl-lipid IV(A) => KDO2-lipid IVA. 3-Deoxy-D-manno-octulosonyl-lipid IV(A) + CMP-3-deoxy-D-manno-octulosonate <=> KDO2-lipid IVA + CMP (R05074, EC 2.4.99.13). Catalysed by 3-deoxy-D-manno-octulosonic-acid transferase: A593_10080.
Step 9: KDO2-lipid IVA => Lauroyl-KDO2-lipid IV(A). Dodecanoyl-[acyl-carrier protein] + KDO2-lipid IVA <=> Lauroyl-KDO2-lipid IV(A) + Acyl-carrier protein (R05146, EC 2.3.1.241). Catalysed by Kdo2-lipid IVA lauroyltransferase/acyltransferase: A593_19840, A593_16880.
Step 10: Lauroyl-KDO2-lipid IV(A) => KDO2-lipid A. Tetradecanoyl-[acp] + Lauroyl-KDO2-lipid IV(A) <=> KDO2-lipid A + Acyl-carrier protein (R05075, EC 2.3.1.243). Catalysed by lauroyl-Kdo2-lipid IVA myristoyltransferase: A593_01490.

Further reactions
  1-Dephospho-KDO2-lipid A => 1-PEtN-KDO2-lipid A. Phosphatidylethanolamine + 1-Dephospho-KDO2-lipid A <=> Diacylglycerol + 1-PEtN-KDO2-lipid A (R12202, EC 2.7.8.43). Catalysed by lipid A ethanolaminephosphotransferase: A593_18525.
  Undecaprenyl phosphate alpha-L-Ara4N + 2,3,2'3'-Tetrakis(3-hydroxytetradecanoyl)-D-glucosaminyl-1,6-beta-D-glucosamine 1,4'-bisphosphate => Lipid IIA. Undecaprenyl phosphate alpha-L-Ara4N + 2,3,2'3'-Tetrakis(3-hydroxytetradecanoyl)-D-glucosaminyl-1,6-beta-D-glucosamine 1,4'-bisphosphate <=> Lipid IIA + di-trans,poly-cis-Undecaprenyl phosphate (R09773, EC 2.4.2.43). Catalysed by 4-amino-4-deoxy-L-arabinose transferase: arnT (A593_09420).
  Undecaprenyl phosphate alpha-L-Ara4N + Lipid IVB => Lipid IIB. Undecaprenyl phosphate alpha-L-Ara4N + Lipid IVB <=> Lipid IIB + di-trans,poly-cis-Undecaprenyl phosphate (R12207, EC 2.4.2.43). Catalysed by 4-amino-4-deoxy-L-arabinose transferase: arnT.
  KDO2-lipid IVA => (9Z)-Hexadec-9-enoyl-KDO2-lipid IV(A). Hexadecenoyl-[acyl-carrier protein] + KDO2-lipid IVA <=> (9Z)-Hexadec-9-enoyl-KDO2-lipid IV(A) + Acyl-carrier protein (R10906, EC 2.3.1.242). Catalysed by KDO2-lipid IV(A) palmitoleoyltransferase: A593_20375, A593_25930.
  (9Z)-Hexadec-9-enoyl-KDO2-lipid IV(A) => Palmitoleoyl-myristoyl-KDO2-lipid A. Tetradecanoyl-[acp] + (9Z)-Hexadec-9-enoyl-KDO2-lipid IV(A) <=> Palmitoleoyl-myristoyl-KDO2-lipid A + Acyl-carrier protein (R12197, EC 2.3.1.243). Catalysed by lauroyl-Kdo2-lipid IVA myristoyltransferase: A593_01490.
  Undecaprenyl phosphate alpha-L-Ara4N + KDO2-lipid A => alpha-Kdo-(2->4)-alpha-Kdo-(2->6)-[4-P-L-Ara4N]-lipid A. KDO2-lipid A + Undecaprenyl phosphate alpha-L-Ara4N <=> alpha-Kdo-(2->4)-alpha-Kdo-(2->6)-[4-P-L-Ara4N]-lipid A + di-trans,poly-cis-Undecaprenyl phosphate (R09781, EC 2.4.2.43). Catalysed by 4-amino-4-deoxy-L-arabinose transferase: arnT.
  KDO2-lipid A => KDO2-lipid A 1-diphosphate. di-trans,poly-cis-Undecaprenyl diphosphate + KDO2-lipid A <=> di-trans,poly-cis-Undecaprenyl phosphate + KDO2-lipid A 1-diphosphate (R11186, EC 2.7.4.29). Catalysed by Kdo2-lipid A phosphotransferase: A593_02855.
  KDO2-lipid A => KDO2-lipid A 1-(2-aminoethyl diphosphate). Phosphatidylethanolamine + KDO2-lipid A <=> Diacylglycerol + KDO2-lipid A 1-(2-aminoethyl diphosphate) (R11555, EC 2.7.8.43). Catalysed by lipid A ethanolaminephosphotransferase: A593_18525.
  KDO2-lipid A 1-(2-aminoethyl diphosphate) => KDO2-lipid A 1,4'-bis(2-aminoethyl diphosphate). Phosphatidylethanolamine + KDO2-lipid A 1-(2-aminoethyl diphosphate) <=> Diacylglycerol + KDO2-lipid A 1,4'-bis(2-aminoethyl diphosphate) (R11557, EC 2.7.8.43). Catalysed by lipid A ethanolaminephosphotransferase: A593_18525.
  KDO2-lipid A => (S)-2-Hydroxymyristate-modified lipid A. KDO2-lipid A + 2-Oxoglutarate + Oxygen <=> (S)-2-Hydroxymyristate-modified lipid A + Succinate + CO2 (R12210, EC 1.14.11.-). Catalysed by beta-hydroxylase: A593_05160.
  D-Arabinose 5-phosphate => 3-Deoxy-D-manno-octulosonate 8-phosphate. 3-Deoxy-D-manno-octulosonate 8-phosphate + Orthophosphate <=> Phosphoenolpyruvate + D-Arabinose 5-phosphate + H2O (R03254, EC 2.5.1.55). Catalysed by 2-dehydro-3-deoxyphosphooctonate aldolase (KDO 8-P synthase): A593_00725.
  3-Deoxy-D-manno-octulosonate 8-phosphate => 3-Deoxy-D-manno-octulosonate. 3-Deoxy-D-manno-octulosonate 8-phosphate + H2O <=> 3-Deoxy-D-manno-octulosonate + Orthophosphate (R03350, EC 3.1.3.45). Catalysed by 3-deoxy-D-manno-octulosonate 8-phosphate phosphatase (KDO 8-P phosphatase): A593_08235.
  3-Deoxy-D-manno-octulosonate => CMP-3-deoxy-D-manno-octulosonate. CTP + 3-Deoxy-D-manno-octulosonate <=> Diphosphate + CMP-3-deoxy-D-manno-octulosonate (R03351, EC 2.7.7.38). Catalysed by 3-deoxy-manno-octulosonate cytidylyltransferase (CMP-KDO synthetase): A593_19245.
  Sedoheptulose 7-phosphate <=> D-glycero-beta-D-manno-Heptose 7-phosphate (R05645, EC 5.3.1.28). Catalysed by D-sedoheptulose 7-phosphate isomerase: gmhA (A593_15585).
  D-glycero-beta-D-manno-Heptose 7-phosphate => D-glycero-beta-D-manno-Heptose 1,7-bisphosphate. ATP + D-glycero-beta-D-manno-Heptose 7-phosphate <=> ADP + D-glycero-beta-D-manno-Heptose 1,7-bisphosphate (R05646, EC 2.7.1.167). Catalysed by D-beta-D-heptose 7-phosphate kinase / D-beta-D-heptose 1-phosphate adenosyltransferase: A593_07335.
  D-glycero-beta-D-manno-Heptose 1-phosphate => ADP-D-glycero-beta-D-manno-heptose. ATP + D-glycero-beta-D-manno-Heptose 1-phosphate <=> Diphosphate + ADP-D-glycero-beta-D-manno-heptose (R05644, EC 2.7.7.70). Catalysed by D-beta-D-heptose 7-phosphate kinase / D-beta-D-heptose 1-phosphate adenosyltransferase: A593_07335.
  ADP-D-glycero-beta-D-manno-heptose <=> ADP-L-glycero-beta-D-manno-heptose (R05176, EC 5.1.3.20). Catalysed by ADP-L-glycero-D-manno-heptose 6-epimerase: rfaD (A593_10025).
  Sedoheptulose 7-phosphate <=> D-glycero-alpha-D-manno-Heptose 7-phosphate (R09769, EC 5.3.1.28). Catalysed by D-sedoheptulose 7-phosphate isomerase: gmhA.
  Octadecanoyl-[acyl-carrier protein] + H. pylori KDO2-lipid IVA <=> Stearoyl-KDO2-lipid IVA + Acyl-carrier protein (R12193, EC 2.3.1.-). Catalysed by Kdo2-lipid IVA lauroyltransferase/acyltransferase: A593_19840, A593_16880.
  D-Arabinose 5-phosphate <=> D-Ribulose 5-phosphate (R01530, EC 5.3.1.13). Catalysed by arabinose-5-phosphate isomerase: A593_08230.
  3-Deoxy-D-manno-octulosonyl-lipid IV(A) + CMP-3-deoxy-D-manno-octulosonate <=> Di[3-deoxy-D-manno-octulosonyl]-lipid IV(A) + CMP (R06285, EC 2.4.99.13). Catalysed by 3-deoxy-D-manno-octulosonic-acid transferase: A593_10080.

Other genes on the map
  A593_10035: ADP-heptose--LPS heptosyltransferase [K02841; EC 2.4.99.23]
  A593_10030: ADP-heptose--LPS heptosyltransferase [K02843; EC 2.4.99.24]
  A593_10060: glycosyl transferase family 9 [K02849; EC 2.4.99.25]
  A593_10075: glycosyl transferase [K19354; EC 2.4.1.-]
  A593_10065: glycosyl transferase family 1 [K02844; EC 2.4.1.-]

Modules complete in this genome
  KDO2-lipid A biosynthesis, Raetz pathway, LpxL-LpxM type (M00060)
